AGORA 1.03 Lactobacillus salivarius salivarius UCC118: Urea cycle
Organism: Lactobacillus salivarius salivarius UCC118
3 reactions and 3 genes.

1. Acetylornithine deacetylase, reversible
   N(2)-acetyl-L-ornithine + H2O <=> acetate + Ornithine  (cytosol)
   Genes: 362948.14.peg.1550 or 362948.14.peg.209

2. Ornithine Decarboxylase, EC 4.1.1.17
   H+ + Ornithine => CO2 + Putrescine  (cytosol)
   Genes: 362948.14.peg.214

3. L-Glutamate 5-Semialdehyde Dehydratase (Spontaneous)
   L-Glutamate 5-semialdehyde => 1-Pyrroline-5-carboxylate + H2O + H+  (cytosol)